Purine metabolism in an organism or community that the file does not name
Subsystem of SRR9275409.asm1 (Gibbons-Lab/2021_microbiome_course_data), a genome-scale metabolic model of an organism or community that the file does not name. It holds 10 reactions and 7 genes.
The model file names no subsystems; reactions are grouped by the subsystem or pathway that their identifiers have in BiGG, VMH, KEGG or MetaCyc, so a group may be only a fragment of its pathway.

- DGDP + H+ + Phosphoenolpyruvate → DGTP + Pyruvate in the cytosol. DGTP:pyruvate 2-O-phosphotransferase, cytosol (EC 2.7.1.40), encoded by k141_88_271.
- ATP + Reduced FMN → DATP + FMN C17H19N4O9P + H2O in the cytosol. ANTDR, encoded by k141_101_38.
- ADP + ATP + 4 H+ → P1,P3-Bis(5-adenosyl) triphosphate + Diphosphate in the cytosol. AP3S, encoded by k141_23_15.
- H2O + P1,P3-Bis(5-adenosyl) triphosphate → ADP + AMP + 5 H+ in the cytosol. TPHAP, no gene assigned.
- ATP + Deoxyguanosine → ADP + DGMP + H+ in the cytosol. Deoxyguanosine kinase (EC 2.7.1.113, 2.7.1.145, 2.7.1.74), encoded by k141_101_28.
- ATP + GTP + 6 H+ → AMP + PppGpp in the cytosol. GDPDPKE, encoded by k141_68_93.
- H2O + PppGpp → GTP + 7 H+ + Diphosphate in the cytosol. PPGPPDPE, encoded by k141_68_93.
- ATP + IDP ⇌ ADP + ITP in the cytosol. Nucleoside diphosphate kinase  ATPIDP (EC 2.7.4.6), encoded by k141_101_66 or k141_113_13.
- Reduced FMN + GTP → DGTP + FMN C17H19N4O9P + H2O in the cytosol. RNTR2_2, encoded by k141_101_38.
- DADP + H+ + Phosphoenolpyruvate → DATP + Pyruvate in the cytosol. DATP:pyruvate O2-phosphotransferase Purine metabolism EC:2.7.1.40, encoded by k141_88_271.